One subsystem of 824.5 (emmamglass/Bacterial_Pathogens_GENRE_Database), a genome-scale metabolic model of Campylobacter gracilis: 12 reactions and 10 genes.
The model file names no subsystems; reactions are grouped by the subsystem or pathway that their identifiers have in BiGG, VMH, KEGG or MetaCyc, so a group may be only a fragment of its pathway.
Gene identifiers with a prefix, such as cgra:CGRAC_1793, appear to be sequence matches in KEGG and can belong to other species.

1. 2-C-methyl-D-erythritol 2,4-cyclodiphosphate synthase, EC 4.6.1.12
   CMP + 2-C-methyl-D-erythritol2-4-cyclodiphosphate -> 2-phospho-4--cytidine5-diphospho-2-C-methyl-D-erythritol  (cytosol)
   Genes: cgra:CGRAC_1793

2. Cdp-Me Kinase, EC 2.7.1.148
   ATP + 4--cytidine5-diphospho-2-C-methyl-D-erythritol <-> ADP + H+ + 2-phospho-4--cytidine5-diphospho-2-C-methyl-D-erythritol  (cytosol)
   Genes: cgra:CGRAC_0954

3. CAAX protease, EC 3.4.22.-, 3.4.24.84
   S-Farnesyl protein + H2O <-> Peptide + Protein C-terminal S-farnesyl-L-cysteine  (cytosol)
   Genes: cgra:CGRAC_1569

4. (E)-4-hydroxy-3-methylbut-2-en-1-yl-diphosphate:oxidized ferredoxin, EC 1.17.7.1
   2 H+ + 2-C-methyl-D-erythritol2-4-cyclodiphosphate + 2 Reducedferredoxin <-> H2O + 1-Hydroxy-2-methyl-2-butenyl 4-diphosphate + 2 Oxidizedferredoxin  (cytosol)
   Genes: cgra:CGRAC_0982

5. (E)-4-hydroxy-3-methylbut-2-en-1-yl diphosphate reductase, EC 1.17.1.2
   1-Hydroxy-2-methyl-2-butenyl 4-diphosphate + NADH + H+ -> H2O + NAD + DMAPP  (cytosol)
   Genes: cgra:CGRAC_1699 or thep:DYI95_005535

6. (2E,6E)-farnesyl diphosphate synthetase, EC 2.5.1.1
   DMAPP + Isopentenyldiphosphate -> PPi + H+ + Geranyldiphosphate  (cytosol)
   Genes: cgra:CGRAC_0257

7. (2E,6E)-farnesyl diphosphate synthase, EC 2.5.1.10
   Geranyldiphosphate + Isopentenyldiphosphate -> Farnesyldiphosphate + PPi + H+  (cytosol)
   Genes: cgra:CGRAC_0257

8. Trans,Trans-Farnesyl-Diphosphate:Isopentenyl-Diphosphate Farnesyltranstransferase, EC 2.5.1.29
   Isopentenyldiphosphate + Farnesyldiphosphate -> Geranylgeranyl diphosphate + PPi + H+  (cytosol)
   Genes: cgra:CGRAC_0257

9. (2E,6E)-Farnesyl-Diphosphate:Isopentenyl-Diphosphate Farnesyltranstransferase (Adding 5 Isopentenyl Units), EC 2.5.1.90
   5 Isopentenyldiphosphate + Farnesyldiphosphate -> 5 PPi + 5 H+ + Farnesylfarnesylgeraniol  (cytosol)
   Genes: cgra:CGRAC_1086

10. (E)-4-hydroxy-3-methylbut-2-en-1-yl diphosphate reductase, EC 1.17.1.2
   NADPH + H+ + 1-Hydroxy-2-methyl-2-butenyl 4-diphosphate -> H2O + NADP + Isopentenyldiphosphate  (cytosol)
   Genes: cgra:CGRAC_1699 or thep:DYI95_005535

11. Di-Trans,Poly-Cis-Decaprenyl-Diphosphate:Isopentenyl-Diphosphate, EC 2.5.1.31
   7 Isopentenyldiphosphate + trans,trans,cis-Geranylgeranyl diphosphate -> Bactoprenyl diphosphate + 7 PPi + 7 H+  (cytosol)
   Genes: cgra:CGRAC_1434

12. 1-Deoxy-D-xylulose-5-phosphate isomeroreductase, EC 1.1.1.267
   NADP + 2-C-methyl-D-erythritol4-phosphate <-> NADPH + H+ + 1-deoxy-D-xylulose5-phosphate  (cytosol)
   Genes: cgra:CGRAC_2127

Subsystem: Terpenoid backbone biosynthesis